One subsystem of AGORA 1.03 Kurthia massiliensis JC30, a genome-scale metabolic model of Kurthia massiliensis JC30: 180 reactions and 26 genes (part 1 of 2).

reaction | equation | compartment | EC | gene rule | PMID
14-methyl-hexa-decanoyl-ACP[acyl-carrier-protein] transferase | 14-methyl-hexa-decanoyl-ACP + Coenzyme A <-> acyl carrier protein + fa12coa,Anteiso-C17:0 CoA Anteisoheptadecanoyl-CoA | cytosol | - | g.23348.CDS.34 | -
2-methylbutanoyl-CoA[acyl-carrier-protein] transferase | 2-methylbutanoyl-CoA(4-) + acyl carrier protein <-> 2-methylbutanoyl-ACP,2-methylbutyryl-ACP + Coenzyme A | cytosol | - | g.23348.CDS.34 | -
12-methyl-tetra-decanoyl-ACP[acyl-carrier-protein] transferase | 12-methyl-tetra-decanoyl-ACP + Coenzyme A <-> acyl carrier protein + fa4coa,Anteiso-C15:0 CoA Anteisopentadecanoyl-CoA | cytosol | - | g.23348.CDS.34 | -
2-methylpropionyl-CoA[acyl-carrier-protein] transferase | acyl carrier protein + isobutyryl-CoA(4-) <-> 2-methylpropionyl-ACP,isobutyryl-ACP + Coenzyme A | cytosol | - | g.23348.CDS.34 | -
14-methyl-pentadecanoyl-ACP[acyl-carrier-protein] transferase | 14-methyl-pentadecanoyl-ACP + Coenzyme A <-> acyl carrier protein + fa6coa,Iso-C16:0 CoA Isohexadecanoyl-CoA | cytosol | - | g.23348.CDS.34 | -
15-methyl-hexa-decanoyl-ACP[acyl-carrier-protein] transferase | 15-methyl-hexa-decanoyl-ACP + Coenzyme A <-> acyl carrier protein + fa11coa, Iso-C17:0 CoA Isoheptadecanoyl-CoA | cytosol | - | g.23348.CDS.34 | -
13-methyl-tetra-decanoyl-ACP[acyl-carrier-protein] transferase | 13-methyl-tetra-decanoyl-ACP + Coenzyme A <-> acyl carrier protein + fa3coa,Iso-C15:0 CoA Isopentadecanoyl-CoA | cytosol | - | g.23348.CDS.34 | -
12-methyl-tridecanoyl-ACP[acyl-carrier-protein] transferase | 12-methyl-tridecanoyl-ACP + Coenzyme A <-> acyl carrier protein + fa1coa,Iso-C14:0 CoA Isotetradecanoyl-CoA | cytosol | - | g.23348.CDS.34 | -
3-methylbutanoyl-CoA[acyl-carrier-protein] transferase | acyl carrier protein + Isovaleryl-CoA <-> 3-methylbutanoyl-ACP,isovaleryl-ACP + Coenzyme A | cytosol | - | g.23348.CDS.34 | -
hexadecanoyl-ACP[acyl-carrier-protein] transferase | Coenzyme A + Palmitoyl-ACP (n-C16:0ACP) <-> acyl carrier protein + Palmitoyl-CoA (n-C16:0CoA) | cytosol | - | g.23348.CDS.34 | -
stearyl-ACP[acyl-carrier-protein] transferase | Coenzyme A + Octadecanoyl-ACP (n-C18:0ACP) <-> acyl carrier protein + Stearoyl-CoA (n-C18:0CoA) | cytosol | - | g.23348.CDS.34 | -
tetradecanoyl-ACP[acyl-carrier-protein] transferase | Coenzyme A + Myristoyl-ACP (n-C14:0ACP) <-> acyl carrier protein + Tetradecanoyl-CoA (n-C14:0CoA) | cytosol | - | g.23348.CDS.34 | -
myristoyl-1-acylglycerol-3-phosphate O-acyltransferase | 1-tetradecanoyl-sn-glycerol 3-phosphate + Tetradecanoyl-CoA (n-C14:0CoA) -> Coenzyme A + 1,2-ditetradecanoyl-sn-glycerol 3-phosphate | cytosol | - | g.23348.CDS.2470 or g.23348.CDS.741 | -
CDP-diacylglycerol synthetase (n-C14:0) | CTP + proton + 1,2-ditetradecanoyl-sn-glycerol 3-phosphate -> CDP-1,2-ditetradecanoylglycerol + Diphosphate | cytosol | 2.7.7.41 | g.23348.CDS.504 | -
Phosphatidylglycerol synthase (n-C14:0) | CDP-1,2-ditetradecanoylglycerol + Glycerol 3-phosphate -> CMP + proton + Phosphatidylglycerophosphate (ditetradecanoyl, n-C14:0) | cytosol | - | g.23348.CDS.439 | -
Phosphatidylserine syntase (n-C14:0) | CDP-1,2-ditetradecanoylglycerol + L-serine -> CMP + proton + phosphatidylserine (ditetradecanoyl, n-C14:0) | cytosol | - | g.23348.CDS.1178 | -
Phosphatidylserine decarboxylase (n-C14:0) | proton + phosphatidylserine (ditetradecanoyl, n-C14:0) -> carbon dioxide + phosphatidylethanolamine (ditetradecanoyl, n-C14:0) | cytosol | - | g.23348.CDS.1468 | -
stearoyl-1-acylglycerol-3-phosphate O-acyltransferase | 1-octadecanoyl-sn-glycerol 3-phosphate + Stearoyl-CoA (n-C18:0CoA) -> Coenzyme A + 1,2-dioctadecanoyl-sn-glycerol 3-phosphate | cytosol | - | g.23348.CDS.2470 or g.23348.CDS.741 | -
CDP-diacylglycerol synthetase (n-C18:0) | CTP + proton + 1,2-dioctadecanoyl-sn-glycerol 3-phosphate -> CDP-1,2-dioctadecanoylglycerol + Diphosphate | cytosol | 2.7.7.41 | g.23348.CDS.504 | -
Phosphatidylglycerol synthase (n-C18:0) | CDP-1,2-dioctadecanoylglycerol + Glycerol 3-phosphate -> CMP + proton + Phosphatidylglycerophosphate (dioctadecanoyl, n-C18:0) | cytosol | 2.7.8.5 | g.23348.CDS.439 | -
phosphatidylglycerol phosphate phosphatase (n-C18:0) | Water + Phosphatidylglycerophosphate (dioctadecanoyl, n-C18:0) -> Phosphatidylglycerol (dioctadecanoyl, n-C18:0) + hydrogenphosphate | cytosol | 3.1.3.27 | unknown gene | -
stearoyl-cardiolipin synthase | 2 Phosphatidylglycerol (dioctadecanoyl, n-C18:0) <-> cardiolipin (tetraoctadecanoyl, n-C18:0) + Glycerol | cytosol | - | g.23348.CDS.2737 or g.23348.CDS.1810 | -
myristoyl-cardiolipin synthase | 2 Phosphatidylglycerol (ditetradecanoyl, n-C14:0) <-> cardiolipin (tetratetradecanoyl, n-C14:0) + Glycerol | cytosol | - | g.23348.CDS.1810 or g.23348.CDS.2737 | -
palmitoyl-cardiolipin synthase | 2 Phosphatidylglycerol (dihexadecanoyl, n-C16:0) <-> cardiolipin (tetrahexadecanoyl, n-C16:0) + Glycerol | cytosol | - | g.23348.CDS.2737 or g.23348.CDS.1810 | -
anteisopentadecanoyl-cardiolipin synthase | 2 Phosphatidylglycerol (12-methyl-tetradecanoyl, anteiso-C15) <-> cardiolipin (12-methyl-tetradecanoyl, anteiso-C15) + Glycerol | cytosol | - | g.23348.CDS.2737 or g.23348.CDS.1810 | -
anteisoheptadecanoyl-cardiolipin synthase | 2 Phosphatidylglycerol (14-methyl-hexadecanoyl, anteiso-C17) <-> cardiolipin (14-methyl-hexadecanoyl, anteiso-C17) + Glycerol | cytosol | - | g.23348.CDS.1810 or g.23348.CDS.2737 | -
isotetradecanoyl-cardiolipin synthase | 2 Phosphatidylglycerol (12-methyltridecanoyl, iso-C14) <-> cardiolipin (12-methyl-tridecanoyl, iso-C14) + Glycerol | cytosol | - | g.23348.CDS.1810 or g.23348.CDS.2737 | -
isopentadecanoyl-cardiolipin synthase | 2 Phosphatidylglycerol (13-methyltetradecanoyl, iso-C15) <-> cardiolipin (13-methyl-tetradecanoyl, iso-C15) + Glycerol | cytosol | - | g.23348.CDS.2737 or g.23348.CDS.1810 | -
isohexadecanoyl-cardiolipin synthase | 2 Phosphatidylglycerol (14-methylpentadecanoyl, iso-C16) <-> cardiolipin (14-methyl-pentadecanoyl, iso-C16) + Glycerol | cytosol | - | g.23348.CDS.1810 or g.23348.CDS.2737 | -
isoheptadecanoyl-cardiolipin synthase | 2 Phosphatidylglycerol (15-methyl-hexadecanoyl, iso-C17) <-> cardiolipin (15-methyl-hexadecanoyl, iso-C17) + Glycerol | cytosol | - | g.23348.CDS.1810 or g.23348.CDS.2737 | -
Glycerol dehydrogenase | Glycerol + Nicotinamide adenine dinucleotide -> glycerone + proton + Nicotinamide adenine dinucleotide - reduced | cytosol | 1.1.1.6 | g.23348.CDS.1737 or g.23348.CDS.1737 | -
Glycerol Kinase | ATP + Glycerol -> ADP + Glycerol 3-phosphate + proton | cytosol | 2.7.1.30 | g.23348.CDS.2763 | -
glycerol-3-phosphate acyltransferase (C12:0) | Dodecanoyl-ACP (n-C12:0ACP) + Glycerol 3-phosphate -> 1-acyl-sn-glycerol 3-phosphate(2-) + acyl carrier protein | cytosol | 2.3.1.15 | (g.23348.CDS.326 or g.23348.CDS.859) and g.23348.CDS.1277 | -
1-tetradecanoyl-sn-glycerol 3-phosphate O-acyltransferase (n-C12:0) | 1-acyl-sn-glycerol 3-phosphate(2-) + Dodecanoyl-ACP (n-C12:0ACP) -> acyl carrier protein + 1,2-didodecanoyl-sn-glycerol 3-phosphate | cytosol | 2.3.1.51 | g.23348.CDS.741 or g.23348.CDS.2470 | -
CDP-diacylglycerol synthetase (n-C12:0) | CTP + proton + 1,2-didodecanoyl-sn-glycerol 3-phosphate -> CDP-1,2-didodecanoylglycerol + Diphosphate | cytosol | 2.7.7.41 | g.23348.CDS.504 | -
Phosphatidylglycerol synthase (n-C12:0) | CDP-1,2-didodecanoylglycerol + Glycerol 3-phosphate -> CMP + proton + Phosphatidylglycerophosphate (didodecanoyl, n-C12:0) | cytosol | 2.7.8.5 | g.23348.CDS.439 | -
Phosphatidylserine syntase (n-C12:0) | CDP-1,2-didodecanoylglycerol + L-serine -> CMP + proton + phosphatidylserine (didodecanoyl, n-C12:0) | cytosol | 2.7.8.8 | g.23348.CDS.1178 | -
Phosphatidylserine decarboxylase (n-C12:0) | proton + phosphatidylserine (didodecanoyl, n-C12:0) -> carbon dioxide + phosphatidylethanolamine (didodecanoyl, n-C12:0) | cytosol | 4.1.1.65 | g.23348.CDS.1468 | -
Lysophospholipase L1 (2-acylglycerophosphotidate, n-C12:0) | 1-acyl-sn-glycerol 3-phosphate(2-) + Water -> laurate + Glycerol 3-phosphate + proton | cytosol | - | g.23348.CDS.1653 or g.23348.CDS.13 | -
glycerol-3-phosphate acyltransferase (C14:0) | Glycerol 3-phosphate + Myristoyl-ACP (n-C14:0ACP) -> 1-tetradecanoyl-sn-glycerol 3-phosphate + acyl carrier protein | cytosol | 2.3.1.15 | g.23348.CDS.1277 and (g.23348.CDS.326 or g.23348.CDS.859) | -
1-tetradecanoyl-sn-glycerol 3-phosphate O-acyltransferase (n-C14:0) | 1-tetradecanoyl-sn-glycerol 3-phosphate + Myristoyl-ACP (n-C14:0ACP) -> acyl carrier protein + 1,2-ditetradecanoyl-sn-glycerol 3-phosphate | cytosol | 2.3.1.51 | g.23348.CDS.741 or g.23348.CDS.2470 | -
Lysophospholipase L1 (2-acylglycerophosphotidate, n-C14:0) | 1-tetradecanoyl-sn-glycerol 3-phosphate + Water -> Glycerol 3-phosphate + proton + tetradecanoate (n-C14:0) | cytosol | - | g.23348.CDS.1653 or g.23348.CDS.13 | -
glycerol-3-phosphate acyltransferase (C14:1) | Glycerol 3-phosphate + cis-tetradec-7-enoyl-[acyl-carrier protein] (n-C14:1) -> 1-tetradec-7-enoyl-sn-glycerol 3-phosphate + acyl carrier protein | cytosol | 2.3.1.15 | g.23348.CDS.1277 and (g.23348.CDS.859 or g.23348.CDS.326) | -
1-tetradec-7-enoyl-sn-glycerol 3-phosphate O-acyltransferase (n-C14:1) | 1-tetradec-7-enoyl-sn-glycerol 3-phosphate + cis-tetradec-7-enoyl-[acyl-carrier protein] (n-C14:1) -> acyl carrier protein + 1,2-ditetradec-7-enoyl-sn-glycerol 3-phosphate | cytosol | 2.3.1.51 | g.23348.CDS.741 or g.23348.CDS.2470 | -
CDP-diacylglycerol synthetase (n-C14:1) | CTP + proton + 1,2-ditetradec-7-enoyl-sn-glycerol 3-phosphate -> CDP-1,2-ditetradec-7-enoylglycerol + Diphosphate | cytosol | 2.7.7.41 | g.23348.CDS.504 | -
Phosphatidylglycerol synthase (n-C14:1) | CDP-1,2-ditetradec-7-enoylglycerol + Glycerol 3-phosphate -> CMP + proton + Phosphatidylglycerophosphate (ditetradec-7-enoyl, n-C14:1) | cytosol | - | g.23348.CDS.439 | -
Phosphatidylserine syntase (n-C14:1) | CDP-1,2-ditetradec-7-enoylglycerol + L-serine -> CMP + proton + phosphatidylserine (ditetradec-7-enoyl, n-C14:1) | cytosol | - | g.23348.CDS.1178 | -
Phosphatidylserine decarboxylase (n-C14:1) | proton + phosphatidylserine (ditetradec-7-enoyl, n-C14:1) -> carbon dioxide + phosphatidylethanolamine (ditetradec-7-enoyl, n-C14:1) | cytosol | - | g.23348.CDS.1468 | -
Lysophospholipase L1 (2-acylglycerophosphotidate, n-C14:1) | 1-tetradec-7-enoyl-sn-glycerol 3-phosphate + Water -> Glycerol 3-phosphate + proton + tetradecenoate (n-C14:1) | cytosol | - | g.23348.CDS.1653 or g.23348.CDS.13 | -
glycerol-3-phosphate acyltransferase (C16:0) | Glycerol 3-phosphate + Palmitoyl-ACP (n-C16:0ACP) -> 1-hexadecanoyl-sn-glycerol 3-phosphate + acyl carrier protein | cytosol | 2.3.1.15 | (g.23348.CDS.326 or g.23348.CDS.859) and g.23348.CDS.1277 | -
palmitoyl-1-acylglycerol-3-phosphate O-acyltransferase | 1-hexadecanoyl-sn-glycerol 3-phosphate + Palmitoyl-CoA (n-C16:0CoA) -> Coenzyme A + 1,2-dihexadecanoyl-sn-glycerol 3-phosphate | cytosol | - | g.23348.CDS.741 or g.23348.CDS.2470 | -
CDP-diacylglycerol synthetase (n-C16:0) | CTP + proton + 1,2-dihexadecanoyl-sn-glycerol 3-phosphate -> CDP-1,2-dihexadecanoylglycerol + Diphosphate | cytosol | 2.7.7.41 | g.23348.CDS.504 | -
Phosphatidylglycerol synthase (n-C16:0) | CDP-1,2-dihexadecanoylglycerol + Glycerol 3-phosphate -> CMP + proton + Phosphatidylglycerophosphate (dihexadecanoyl, n-C16:0) | cytosol | 2.7.8.5 | g.23348.CDS.439 | -
Phosphatidylserine syntase (n-C16:0) | CDP-1,2-dihexadecanoylglycerol + L-serine -> CMP + proton + phosphatidylserine (dihexadecanoyl, n-C16:0) | cytosol | 2.7.8.8 | g.23348.CDS.1178 | -
Phosphatidylserine decarboxylase (n-C16:0) | proton + phosphatidylserine (dihexadecanoyl, n-C16:0) -> carbon dioxide + phosphatidylethanolamine (dihexadecanoyl, n-C16:0) | cytosol | 4.1.1.65 | g.23348.CDS.1468 | -
1-hexadecanoyl-sn-glycerol 3-phosphate O-acyltransferase (n-C16:0) | 1-hexadecanoyl-sn-glycerol 3-phosphate + Palmitoyl-ACP (n-C16:0ACP) -> acyl carrier protein + 1,2-dihexadecanoyl-sn-glycerol 3-phosphate | cytosol | 2.3.1.51 | g.23348.CDS.2470 or g.23348.CDS.741 | -
Lysophospholipase L1 (2-acylglycerophosphotidate, n-C16:0) | 1-hexadecanoyl-sn-glycerol 3-phosphate + Water -> Glycerol 3-phosphate + proton + Hexadecanoate (n-C16:0) | cytosol | - | g.23348.CDS.13 or g.23348.CDS.1653 | -
glycerol-3-phosphate acyltransferase (C16:1) | Glycerol 3-phosphate + cis-hexadec-9-enoyl-[acyl-carrier protein] (n-C16:1) -> 1-hexadec-9-enoyl-sn-glycerol 3-phosphate + acyl carrier protein | cytosol | 2.3.1.15 | g.23348.CDS.1277 and (g.23348.CDS.326 or g.23348.CDS.859) | -
1-hexadec-7-enoyl-sn-glycerol 3-phosphate O-acyltransferase (n-C16:1) | 1-hexadec-9-enoyl-sn-glycerol 3-phosphate + cis-hexadec-9-enoyl-[acyl-carrier protein] (n-C16:1) -> acyl carrier protein + 1,2-dihexadec-9-enoyl-sn-glycerol 3-phosphate | cytosol | 2.3.1.51 | g.23348.CDS.741 or g.23348.CDS.2470 | -
CDP-diacylglycerol synthetase (n-C16:1) | CTP + proton + 1,2-dihexadec-9-enoyl-sn-glycerol 3-phosphate -> CDP-1,2-dihexadec-9-enoylglycerol + Diphosphate | cytosol | 2.7.7.41 | g.23348.CDS.504 | -
Phosphatidylglycerol synthase (n-C16:1) | CDP-1,2-dihexadec-9-enoylglycerol + Glycerol 3-phosphate -> CMP + proton + Phosphatidylglycerophosphate (dihexadec-9-enoyl, n-C16:1) | cytosol | 2.7.8.5 | g.23348.CDS.439 | -
Phosphatidylserine syntase (n-C16:1) | CDP-1,2-dihexadec-9-enoylglycerol + L-serine -> CMP + proton + phosphatidylserine (dihexadec-9-enoyl, n-C16:1) | cytosol | 2.7.8.8 | g.23348.CDS.1178 | -
Phosphatidylserine decarboxylase (n-C16:1) | proton + phosphatidylserine (dihexadec-9-enoyl, n-C16:1) -> carbon dioxide + phosphatidylethanolamine (dihexadec-9enoyl, n-C16:1) | cytosol | 4.1.1.65 | g.23348.CDS.1468 | -
Lysophospholipase L1 (2-acylglycerophosphotidate, n-C16:1) | 1-hexadec-9-enoyl-sn-glycerol 3-phosphate + Water -> Glycerol 3-phosphate + proton + Hexadecenoate (n-C16:1) | cytosol | - | g.23348.CDS.1653 or g.23348.CDS.13 | -
glycerol-3-phosphate acyltransferase (C18:0) | Glycerol 3-phosphate + Octadecanoyl-ACP (n-C18:0ACP) -> 1-octadecanoyl-sn-glycerol 3-phosphate + acyl carrier protein | cytosol | 2.3.1.15 | g.23348.CDS.1277 and (g.23348.CDS.859 or g.23348.CDS.326) | -
1-octadecanoyl-sn-glycerol 3-phosphate O-acyltransferase (n-C18:0) | 1-octadecanoyl-sn-glycerol 3-phosphate + Octadecanoyl-ACP (n-C18:0ACP) -> acyl carrier protein + 1,2-dioctadecanoyl-sn-glycerol 3-phosphate | cytosol | 2.3.1.51 | g.23348.CDS.2470 or g.23348.CDS.741 | -
Phosphatidate phosphatase (n-C18:0) | Water + 1,2-dioctadecanoyl-sn-glycerol 3-phosphate -> 1,2-Diacyl-sn-glycerol (dioctadecanoyl, n-C18:0) + hydrogenphosphate | cytosol | - | - | -
diacylglycerol kinase (n-C18:0) | 1,2-Diacyl-sn-glycerol (dioctadecanoyl, n-C18:0) + ATP -> ADP + proton + 1,2-dioctadecanoyl-sn-glycerol 3-phosphate | cytosol | - | g.23348.CDS.1015 | -
Lysophospholipase L1 (2-acylglycerophosphotidate, n-C18:0) | 1-octadecanoyl-sn-glycerol 3-phosphate + Water -> Glycerol 3-phosphate + proton + octadecanoate (n-C18:0) | cytosol | - | g.23348.CDS.13 or g.23348.CDS.1653 | -
glycerol-3-phosphate acyltransferase (C18:1) | Glycerol 3-phosphate + cis-octadec-11-enoyl-[acyl-carrier protein] (n-C18:1) -> 1-octadec-11-enoyl-sn-glycerol 3-phosphate + acyl carrier protein | cytosol | 2.3.1.15 | (g.23348.CDS.859 or g.23348.CDS.326) and g.23348.CDS.1277 | -
1-octadec-7-enoyl-sn-glycerol 3-phosphate O-acyltransferase (n-C18:1) | 1-octadec-11-enoyl-sn-glycerol 3-phosphate + cis-octadec-11-enoyl-[acyl-carrier protein] (n-C18:1) -> acyl carrier protein + 1,2-dioctadec-11-enoyl-sn-glycerol 3-phosphate | cytosol | 2.3.1.51 | g.23348.CDS.2470 or g.23348.CDS.741 | -
CDP-diacylglycerol synthetase (n-C18:1) | CTP + proton + 1,2-dioctadec-11-enoyl-sn-glycerol 3-phosphate -> CDP-1,2-dioctadec-11-enoylglycerol + Diphosphate | cytosol | 2.7.7.41 | g.23348.CDS.504 | -
Phosphatidylglycerol synthase (n-C18:1) | CDP-1,2-dioctadec-11-enoylglycerol + Glycerol 3-phosphate -> CMP + proton + Phosphatidylglycerophosphate (dioctadec-11-enoyl, n-C18:1) | cytosol | 2.7.8.5 | g.23348.CDS.439 | -
Phosphatidylserine syntase (n-C18:1) | CDP-1,2-dioctadec-11-enoylglycerol + L-serine -> CMP + proton + phosphatidylserine (dioctadec-11-enoyl, n-C18:1) | cytosol | 2.7.8.8 | g.23348.CDS.1178 | -
Phosphatidylserine decarboxylase (n-C18:1) | proton + phosphatidylserine (dioctadec-11-enoyl, n-C18:1) -> carbon dioxide + phosphatidylethanolamine (dioctadec-11-enoyl, n-C18:1) | cytosol | 4.1.1.65 | g.23348.CDS.1468 | -
Lysophospholipase L1 (2-acylglycerophosphotidate, n-C18:1) | 1-octadec-11-enoyl-sn-glycerol 3-phosphate + Water -> Glycerol 3-phosphate + proton + octadecenoate (n-C18:1) | cytosol | - | g.23348.CDS.1653 or g.23348.CDS.13 | -
anteisopentadecanoyl-glycerol-3-phosphate O-acyltransferase | fa4coa,Anteiso-C15:0 CoA Anteisopentadecanoyl-CoA + Glycerol 3-phosphate + proton -> 1-anteisopentadecanoyl-sn-glycerol 3-phosphate (12-methyl-tetradecanoyl, anteiso-C15) + Coenzyme A | cytosol | - | (g.23348.CDS.859 or g.23348.CDS.326) and g.23348.CDS.1277 | -
anteisopentadecanoyl-1-acylglycerol-3-phosphate O-acyltransferase | 1-anteisopentadecanoyl-sn-glycerol 3-phosphate (12-methyl-tetradecanoyl, anteiso-C15) + fa4coa,Anteiso-C15:0 CoA Anteisopentadecanoyl-CoA -> Coenzyme A + proton + 1,2-dianteisopentadecanoyl-sn-glycerol 3-phosphate (12-methyl-tetradecanoyl, anteiso-C15) | cytosol | - | g.23348.CDS.2470 or g.23348.CDS.741 | -
anteisopentadecanoyl-phosphatidate cytidylyltransferase | CTP + proton + 1,2-dianteisopentadecanoyl-sn-glycerol 3-phosphate (12-methyl-tetradecanoyl, anteiso-C15) -> CDP-1,2-dianteisopentadecanoylglycerol (12-methyl-tetradecanoyl, anteiso-C15) + Diphosphate | cytosol | - | g.23348.CDS.504 | -
anteisopentadecanoyl-CDPdiacylglycerolsn-glycerol-3-phosphate 3-phosphatidyltransferase | CDP-1,2-dianteisopentadecanoylglycerol (12-methyl-tetradecanoyl, anteiso-C15) + Glycerol 3-phosphate -> CMP + proton + Phosphatidylglycerophosphate (12-methyl-tetradecanoyl, anteiso-C15) | cytosol | - | g.23348.CDS.439 | -
anteisopentadecanoyl-CDPdiacylglycerol-serine O-phosphatidyltransferase | CDP-1,2-dianteisopentadecanoylglycerol (12-methyl-tetradecanoyl, anteiso-C15) + L-serine -> CMP + proton + Phosphatidylserine (12-methyl-tetradecanoyl, anteiso-C15) | cytosol | - | g.23348.CDS.1178 | -
anteisopentadecanoyl-phosphatidylserine decarboxylase | proton + Phosphatidylserine (12-methyl-tetradecanoyl, anteiso-C15) -> carbon dioxide + Phosphatidylethanolamine (12-methyl-tetradecanoyl, anteiso-C15) | cytosol | - | g.23348.CDS.1468 | -
anteisoheptadecanoyl-glycerol-3-phosphate O-acyltransferase | fa12coa,Anteiso-C17:0 CoA Anteisoheptadecanoyl-CoA + Glycerol 3-phosphate -> 1-anteisoheptadecanoyl-sn-glycerol 3-phosphate (14-methyl-hexadecanoyl, anteiso-C17) + Coenzyme A | cytosol | - | g.23348.CDS.1277 and (g.23348.CDS.326 or g.23348.CDS.859) | -
anteisoheptadecanoyl-1-acylglycerol-3-phosphate O-acyltransferase | 1-anteisoheptadecanoyl-sn-glycerol 3-phosphate (14-methyl-hexadecanoyl, anteiso-C17) + fa12coa,Anteiso-C17:0 CoA Anteisoheptadecanoyl-CoA -> Coenzyme A + 1,2-dianteisoheptadecanoyl-sn-glycerol 3-phosphate (14-methyl-hexadecanoyl, anteiso-C17) | cytosol | - | g.23348.CDS.2470 or g.23348.CDS.741 | -
anteisoheptadecanoyl-phosphatidate cytidylyltransferase | CTP + proton + 1,2-dianteisoheptadecanoyl-sn-glycerol 3-phosphate (14-methyl-hexadecanoyl, anteiso-C17) -> CDP-1,2-dianteisoheptadecanoylglycerol (14-methyl-hexadecanoyl, anteiso-C17) + Diphosphate | cytosol | - | g.23348.CDS.504 | -
anteisoheptadecanoyl-CDPdiacylglycerolsn-glycerol-3-phosphate 3-phosphatidyltransferase | CDP-1,2-dianteisoheptadecanoylglycerol (14-methyl-hexadecanoyl, anteiso-C17) + Glycerol 3-phosphate -> CMP + proton + Phosphatidylglycerophosphate (14-methyl-hexadecanoyl, anteiso-C17) | cytosol | - | g.23348.CDS.439 | -
anteisoheptadecanoyl-Phosphatidylglycerophosphate phosphohydrolase | Water + Phosphatidylglycerophosphate (14-methyl-hexadecanoyl, anteiso-C17) -> Phosphatidylglycerol (14-methyl-hexadecanoyl, anteiso-C17) + hydrogenphosphate | cytosol | - | unknown gene | -
anteisoheptadecanoyl-CDPdiacylglycerol-serine O-phosphatidyltransferase | CDP-1,2-dianteisoheptadecanoylglycerol (14-methyl-hexadecanoyl, anteiso-C17) + L-serine -> CMP + proton + Phosphatidylserine (14-methyl-hexadecanoyl, anteiso-C17) | cytosol | - | g.23348.CDS.1178 | -
anteisoheptadecanoyl-phosphatidylserine decarboxylase | proton + Phosphatidylserine (14-methyl-hexadecanoyl, anteiso-C17) -> carbon dioxide + Phosphatidylethanolamine (14-methyl-hexadecanoyl, anteiso-C17) | cytosol | - | g.23348.CDS.1468 | -
anteisoheptadecanoyl-phosphatidic acid phosphatase | Water + 1,2-dianteisoheptadecanoyl-sn-glycerol 3-phosphate (14-methyl-hexadecanoyl, anteiso-C17) -> 1,2-Dianteisoheptadecanoyl-sn-glycerol + hydrogenphosphate | cytosol | - | - | -
anteisoheptadecanoyl-UDP-glucosyltransferase (monoglucosyl) | 1,2-Dianteisoheptadecanoyl-sn-glycerol + UDPglucose <-> proton + Monoglucosyl-1,2 dianteisoheptadecanoylglycerol + UDP | cytosol | - | unknown gene | -
anteisoheptadecanoyl-UDP-glucosyltransferase (diglucosyl) | Monoglucosyl-1,2 dianteisoheptadecanoylglycerol + UDPglucose <-> Diglucosyl-1,2 dianteisoheptadecanoylglycerol + proton + UDP | cytosol | - | unknown gene | -
anteisoheptadecanoyl-Diacylglycerol kinase | 1,2-Dianteisoheptadecanoyl-sn-glycerol + ATP -> ADP + proton + 1,2-dianteisoheptadecanoyl-sn-glycerol 3-phosphate (14-methyl-hexadecanoyl, anteiso-C17) | cytosol | - | g.23348.CDS.1015 | -

Subsystem: Glycerophospholipid metabolism